Path2Models BMID000000141921: Selenocompound metabolism
Organism: Butyrivibrio proteoclasticus (strain ATCC 51982 / DSM 14932 / B316)
6 reactions and 4 genes.
The model assigns no subsystems; reactions are grouped by the KEGG pathway of their KEGG reaction, so a group may be only a fragment of its pathway. Arrows are two-way because the pipeline did not curate directions.

1. Hydrogen selenide:NADP+ oxidoreductase, EC 1.8.1.2, 1.8.1.9
   2 H(+) + 3 H2O + 3 NADP(+) + hydrogen selenide ⇌ 5 H(+) + selenous acid + 3 NADPH  (intracellular)
   Genes: bpr_I2491
   KEGG R03596

2. Selenomethionine:tRNAMet ligase (AMP-forming), EC 6.1.1.10
   diphosphate(3-) + AMP + Sem-tRNA(Met) ⇌ L-selenomethionine + ATP + tRNA(Met)  (intracellular)
   Genes: bpr_I2807
   KEGG R04773

3. 5-methyltetrahydropteroyltri-L-glutamate:L-selenohomocysteine Se-methyltransferase, EC 2.1.1.13, 2.1.1.14
   5 H(+) + L-selenomethionine + tetrahydropteroyltri-L-glutamate(4-) ⇌ 5 H(+) + selenohomocysteine + 5-methyltetrahydropteroyltri-L-glutamate(4-)  (intracellular)
   Genes: bpr_I1166
   KEGG R09365

4. L-selenocysteine selenide-lyase (L-alanine-forming), EC 4.4.1.16
   H(+) + L-alanine zwitterion + an oxidized electron acceptor + hydrogen selenide ⇌ AH2 + L-selenocysteine zwitterion  (intracellular)
   Genes: bpr_I0054
   KEGG R03599

5. Se-methyl-L-selenocysteine methaneselenol-lyase (deaminating; pyruvate-forming), EC 4.4.1.16
   H2O + Se-methyl-L-selenocysteine zwitterion ⇌ NH4(+) + pyruvate + methylselenol  (intracellular)
   Genes: bpr_I0054
   KEGG R09366

6. methaneselenol:NADP+ oxidoreductase, EC 1.8.1.9
   2 H2O + 2 NADP(+) + methylselenol ⇌ 2 H(+) + Methylselenic acid + 2 NADPH  (intracellular)
   Genes: bpr_I2491
   KEGG R09372

Genes: bpr_I2491, bpr_I2807, bpr_I0054, bpr_I1166